Pentose and glucuronate interconversions in Corynebacterium glutamicum ATCC 13032
Subsystem of KBase model GCF_000011325.1, a genome-scale metabolic model of Corynebacterium glutamicum ATCC 13032. It holds 6 reactions and 6 genes.
The model file names no subsystems; reactions are grouped by the subsystem or pathway that their identifiers have in BiGG, VMH, KEGG or MetaCyc, so a group may be only a fragment of its pathway.

reaction | equation | compartment | EC | gene rule | PMID
rxn01199_c0: ATP:D-xylulose 5-phosphotransferase | ATP + D-Lyxulose <-> ADP + H+ + D-Xylulose5-phosphate | cytosol | 2.7.1.17 | xylB | -
rxn00213_c0: UTP:alpha-D-glucose-1-phosphate uridylyltransferase | UTP + Glucose-1-phosphate <-> PPi + UDP-glucose | cytosol | 2.7.7.9 | CGL_RS01885 and CGL_RS04430 | -
rxn01457_c0: D-Galacturonate aldose-ketose-isomerase | D-Galacturonate <-> D-Tagaturonate | cytosol | 5.3.1.12 | uxaC | -
rxn00196_c0: 2,5-dioxopentanoate:NADP+ 5-oxidoreductase | H2O + NADP + 2,5-Dioxopentanoate -> NADPH + 2-Oxoglutarate + 2 H+ | cytosol | 1.2.1.26, 1.2.1.3 | CGL_RS02300 | -
rxn01291_c0: L-Arabitol:NADP+ 1-oxidoreductase | NADP + L-Lyxitol <-> NADPH + H+ + L-Arabinose | cytosol | 1.1.1.21 | CGL_RS11695 | -
rxn01080_c0: D-glucuronate aldose-ketose-isomerase | Glucuronate <-> D-Fructuronate | cytosol | 5.3.1.12 | uxaC | -

Genes: xylB, CGL_RS01885, CGL_RS04430, uxaC, CGL_RS02300, CGL_RS11695